Thiamine metabolism in Streptococcus agalactiae serotype Ia (strain GD201008-001)
Subsystem of Path2Models BMID000000142526, a genome-scale metabolic model of Streptococcus agalactiae serotype Ia (strain GD201008-001). It holds 10 reactions and 9 genes.
The model assigns no subsystems; reactions are grouped by the KEGG pathway of their KEGG reaction, so a group may be only a fragment of its pathway. Arrows are two-way because the pipeline did not curate directions.

- Thiamin triphosphate + ADP <-> ATP + Thiamine diphosphate in the intracellular. ATP:thiamine-diphosphate phosphotransferase (EC 2.7.4.15, 2.7.6.2), encoded by A964_1695.
- H(+) + AMP + Thiamine diphosphate <-> ATP + Thiamine in the intracellular. ATP:thiamine diphosphotransferase (EC 2.7.6.2), encoded by A964_1695.
- H2O + Thiamine <-> H(+) + 4-amino-5-hydroxymethyl-2-methylpyrimidine + 5-(2-hydroxyethyl)-4-methylthiazole in the intracellular. Thiamin hydrolase (EC 3.5.99.2), encoded by A964_0842.
- H(+) + ADP + 4-amino-2-methyl-5-phosphonatomethylpyrimidine(2-) <-> ATP + 4-amino-5-hydroxymethyl-2-methylpyrimidine in the intracellular. ATP:4-amino-5-hydroxymethyl-2-methylpyrimidine 5-phosphotransferase (EC 2.7.1.49), encoded by A964_0843.
- H(+) + ADP + 4-methyl-5-(2-phosphonatooxyethyl)thiazole(2-) <-> ATP + 5-(2-hydroxyethyl)-4-methylthiazole in the intracellular. ATP:4-methyl-5-(2-hydroxyethyl)-thiazole 2-phosphotransferase (EC 2.7.1.50), encoded by A964_0844.
- Thiamin triphosphate + H2O <-> H(+) + Thiamine diphosphate + phosphate in the intracellular. Thiamin-triphosphate phosphohydrolase (EC 3.6.1.28), encoded by A964_1695.
- L-cysteine zwitterion + [Enzyme]-cysteine <-> L-alanine zwitterion + [Enzyme]-S-sulfanylcysteine in the intracellular. L-cysteine:[ThiI] sulfurtransferase (EC 2.8.1.7), encoded by A964_0156 or A964_1069 or A964_1287.
- [Enzyme]-S-sulfanylcysteine + C15813 <-> C15814 in the intracellular. R07461, encoded by A964_1286.
- 2-Methyl-4-amino-5-hydroxymethylpyrimidine diphosphate + ADP <-> ATP + 4-amino-2-methyl-5-phosphonatomethylpyrimidine(2-) in the intracellular. ATP:4-amino-2-methyl-5-phosphomethylpyrimidine phosphotransferase (EC 2.7.4.7), encoded by A964_0843.
- H(+) + 2-Methyl-4-amino-5-hydroxymethylpyrimidine diphosphate + 4-methyl-5-(2-phosphonatooxyethyl)thiazole(2-) <-> diphosphate(3-) + thiamine(1+) monophosphate(2-) in the intracellular. 2-methyl-4-amino-5-hydroxymethylpyrimidine-diphosphate:4-methyl-5-(2-phosphoethyl)-thiazole 2-methyl-4-aminopyridine-5-methenyltransferase (EC 2.5.1.3), encoded by A964_0845.

Genes: A964_1695, A964_0842, A964_1286, A964_0156, A964_1069, A964_1287, A964_0844, A964_0843, A964_0845